Pentose phosphate pathway in an organism or community that the file does not name
Subsystem of NT5004 (franciscozorrilla/melanie_screen_GEMs), a genome-scale metabolic model of an organism or community that the file does not name. It holds 14 reactions and 14 genes.
The model file names no subsystems; reactions are grouped by the subsystem or pathway that their identifiers have in BiGG, VMH, KEGG or MetaCyc, so a group may be only a fragment of its pathway.

1. Glucose 6-phosphate dehydrogenase (G6PDH2r), EC 1.1.1.49
   D-Glucose 6-phosphate + NADP+ <-> 6-phospho-D-glucono-1,5-lactone + H+ + NADPH  (cytosol)
   Genes: NZ_CP040530_1_3952

2. 6-phosphogluconolactonase (PGL), EC 3.1.1.31
   6-phospho-D-glucono-1,5-lactone + H2O -> 6-Phospho-D-gluconate + H+  (cytosol)
   Genes: NZ_CP040530_1_2303 or NZ_CP040530_1_3951

3. 6-phosphogluconate dehydratase (EDD), EC 4.2.1.12
   6-Phospho-D-gluconate -> 2-Dehydro-3-deoxy-D-gluconate 6-phosphate + H2O  (cytosol)
   Genes: NZ_CP040530_1_4812

4. 2-dehydro-3-deoxy-phosphogluconate aldolase (EDA), EC 4.1.2.55
   2-Dehydro-3-deoxy-D-gluconate 6-phosphate -> Glyceraldehyde 3-phosphate + Pyruvate  (cytosol)
   Genes: NZ_CP040530_1_3197

5. Transaldolase (TALA), EC 2.2.1.2
   Glyceraldehyde 3-phosphate + Sedoheptulose 7-phosphate <-> D-Erythrose 4-phosphate + D-Fructose 6-phosphate  (cytosol)
   Genes: NZ_CP040530_1_4396

6. Sedoheptulose 1,7-bisphosphate D-glyceraldehyde-3-phosphate-lyase (FBA3), EC 4.1.2.13
   Sedoheptulose 1,7-bisphosphate <-> Dihydroxyacetone phosphate + D-Erythrose 4-phosphate  (cytosol)

7. Transketolase (TKT2), EC 2.2.1.1
   D-Erythrose 4-phosphate + D-Xylulose 5-phosphate <-> D-Fructose 6-phosphate + Glyceraldehyde 3-phosphate  (cytosol)
   Genes: NZ_CP040530_1_3056

8. Transketolase (TKT1), EC 2.2.1.1
   Alpha-D-Ribose 5-phosphate + D-Xylulose 5-phosphate <-> Glyceraldehyde 3-phosphate + Sedoheptulose 7-phosphate  (cytosol)
   Genes: NZ_CP040530_1_3056

9. Phosphofructokinase (s7p) (PFK_3), EC 2.7.1.11
   ATP + Sedoheptulose 7-phosphate -> ADP + H+ + Sedoheptulose 1,7-bisphosphate  (cytosol)
   Genes: NZ_CP040530_1_1240 or NZ_CP040530_1_3832

10. Phosphogluconate dehydrogenase (GND), EC 1.1.1.44
   6-Phospho-D-gluconate + NADP+ -> CO2 + NADPH + D-Ribulose 5-phosphate  (cytosol)
   Genes: NZ_CP040530_1_3953

11. Ribulose 5-phosphate 3-epimerase (RPE), EC 5.1.3.1
   D-Ribulose 5-phosphate <-> D-Xylulose 5-phosphate  (cytosol)
   Genes: NZ_CP040530_1_1840

12. Ribose-5-phosphate isomerase (RPI), EC 5.3.1.6
   Alpha-D-Ribose 5-phosphate <-> D-Ribulose 5-phosphate  (cytosol)
   Genes: NZ_CP040530_1_3055 or NZ_CP040530_1_4726

13. Glucose 6 phosphate isomerase (G6PI), EC 5.3.1.9
   D-Glucose 6-phosphate <-> Beta D glucose 6 phosphate  (cytosol)
   Genes: NZ_CP040530_1_4869

14. Beta-D-Glucose-6-phosphate NADP+ 1-oxoreductase (G6PBDH), EC 1.1.1.49
   NADP+ + Beta D glucose 6 phosphate -> 6-phospho-D-glucono-1,5-lactone + H+ + NADPH  (cytosol)
   Genes: NZ_CP040530_1_3952

Genes: NZ_CP040530_1_3197, NZ_CP040530_1_4812, NZ_CP040530_1_3952, NZ_CP040530_1_4869, NZ_CP040530_1_3953, NZ_CP040530_1_1240, NZ_CP040530_1_3832, NZ_CP040530_1_2303, NZ_CP040530_1_3951, NZ_CP040530_1_1840, NZ_CP040530_1_3055, NZ_CP040530_1_4726, NZ_CP040530_1_4396, NZ_CP040530_1_3056